Pathway: Propanoate metabolism - Salmonella enterica subsp. enterica serovar Enteritidis EC20090135
KEGG pathway sena00640
Organism: Salmonella enterica subsp. enterica serovar Enteritidis EC20090135 (Prokaryotes > Bacteria > Enterobacteria > Salmonella)
Projected from a reference pathway through KEGG orthologs, so not all of it need apply to this organism.
Class: Metabolism > Carbohydrate metabolism

[Reactions]
  Propenoyl-CoA <=> 3-Hydroxypropionyl-CoA. 3-Hydroxypropionyl-CoA <=> Propenoyl-CoA + H2O (R03045, EC 4.2.1.17). Catalysed by 3-hydroxyacyl-CoA dehydrogenase / enoyl-CoA hydratase / 3-hydroxybutyryl-CoA epimerase: fadJ (AU38_11990); 3-hydroxyacyl-CoA dehydrogenase / enoyl-CoA hydratase / 3-hydroxybutyryl-CoA epimerase / enoyl-CoA isomerase: fadB (AU38_19525).
  Oxaloacetate + Propanoyl-CoA <=> 2-Methylcitrate. 2-Methylcitrate + CoA <=> Propanoyl-CoA + Oxaloacetate + H2O (R00931, EC 2.3.3.5). Catalysed by 2-methylcitrate synthase: AU38_01780.
  2-Methylcitrate => (Z)-But-2-ene-1,2,3-tricarboxylate. 2-Methylcitrate <=> (Z)-But-2-ene-1,2,3-tricarboxylate + H2O (R04424, EC 4.2.1.79). Catalysed by 2-methylcitrate dehydratase: prpD (AU38_01785).
  (Z)-But-2-ene-1,2,3-tricarboxylate <=> (2S,3R)-3-Hydroxybutane-1,2,3-tricarboxylate. (2S,3R)-3-Hydroxybutane-1,2,3-tricarboxylate <=> (Z)-But-2-ene-1,2,3-tricarboxylate + H2O (R04425, EC 4.2.1.99). Catalysed by aconitate hydratase 2 / 2-methylisocitrate dehydratase: AU38_00805; aconitate hydratase A / 2-methylisocitrate dehydratase: AU38_06805.
  (2S,3R)-3-Hydroxybutane-1,2,3-tricarboxylate <=> Succinate. (2S,3R)-3-Hydroxybutane-1,2,3-tricarboxylate <=> Pyruvate + Succinate (R00409, EC 4.1.3.30). Catalysed by isocitrate/methylisocitrate lyase: AU38_20540; methylisocitrate lyase: prpB (AU38_01775).
  Propanoyl-CoA <=> Propionyladenylate. Propionyladenylate + CoA <=> AMP + Propanoyl-CoA (R00926, EC 6.2.1.1, 6.2.1.17). Catalysed by acetyl-CoA synthetase: AU38_20905; propionyl-CoA synthetase: prpE (AU38_01790).
  Propionyladenylate <=> Propanoate. ATP + Propanoate <=> Diphosphate + Propionyladenylate (R01354, EC 6.2.1.1, 6.2.1.17). Catalysed by acetyl-CoA synthetase: AU38_20905; propionyl-CoA synthetase: prpE.
  Propanoyl phosphate <=> Propanoyl-CoA. Propanoyl-CoA + Orthophosphate <=> Propanoyl phosphate + CoA (R00921, EC 2.3.1.222, 2.3.1.8). Catalysed by phosphate acetyltransferase: AU38_11730; phosphate propanoyltransferase: AU38_10320.
  2-Oxobutanoate <=> Propanoyl-CoA. 2-Oxobutanoate + CoA <=> Propanoyl-CoA + Formate (R06987, EC 2.3.1.54). Catalysed by formate C-acetyltransferase: AU38_04550, AU38_15695.
  Enzyme N6-(dihydrolipoyl)lysine => Enzyme N6-(lipoyl)lysine. Enzyme N6-(dihydrolipoyl)lysine + NAD+ <=> Enzyme N6-(lipoyl)lysine + NADH + H+ (R07618, EC 1.8.1.4). Catalysed by dihydrolipoyl dehydrogenase: AU38_00780.
  Propanoate <=> Propanoyl phosphate. ATP + Propanoate <=> ADP + Propanoyl phosphate (R01353, EC 2.7.2.1, 2.7.2.15). Catalysed by acetate kinase: AU38_11725; propionate kinase: AU38_15700; propionate kinase: AU38_10370.
  Propenoyl-CoA => Propanoyl-CoA. Propanoyl-CoA + NADP+ <=> Propenoyl-CoA + NADPH + H+ (R00919, EC 1.3.1.-). Catalysed by acrylyl-CoA reductase (NADPH): AU38_16355.
  beta-Alanine <=> 3-Oxopropanoate. beta-Alanine + 2-Oxoglutarate <=> 3-Oxopropanoate + L-Glutamate (R00908, EC 2.6.1.19). Catalysed by 4-aminobutyrate aminotransferase / (S)-3-amino-2-methylpropionate transaminase / 5-aminovalerate transaminase: AU38_13375.
  Acetyl-CoA => Malonyl-CoA. ATP + Acetyl-CoA + HCO3- <=> ADP + Orthophosphate + Malonyl-CoA (R00742, EC 6.4.1.2). Catalysed by acetyl-CoA carboxylase, biotin carboxylase subunit: AU38_16375; acetyl-CoA carboxylase carboxyl transferase subunit alpha: AU38_01185; acetyl-CoA carboxylase carboxyl transferase subunit beta: AU38_11880; acetyl-CoA carboxylase biotin carboxyl carrier protein: AU38_16370.
  Succinate <=> Succinyl-CoA. ATP + Succinate + CoA <=> ADP + Orthophosphate + Succinyl-CoA (R00405, EC 6.2.1.5). Catalysed by succinyl-CoA synthetase alpha subunit: AU38_03550; succinyl-CoA synthetase beta subunit: sucC (AU38_03545).
  Glycerone phosphate => Methylglyoxal. Glycerone phosphate <=> Methylglyoxal + Orthophosphate (R01016, EC 4.2.3.3). Catalysed by methylglyoxal synthase: mgsA (AU38_04860).
  Methylglyoxal => Hydroxyacetone. Methylglyoxal + NADPH + H+ <=> Hydroxyacetone + NADP+ (R02528, EC 1.1.1.-). Catalysed by NADP-dependent alcohol dehydrogenase: AU38_15290.
  Hydroxyacetone => Propane-1,2-diol. Propane-1,2-diol + NAD+ <=> Hydroxyacetone + NADH + H+ (R10717, EC 1.1.1.6). Catalysed by glycerol dehydrogenase: gldA (AU38_17110), gldA (AU38_20180).
  Propane-1,2-diol <=> (S)-Lactaldehyde. Propane-1,2-diol + NAD+ <=> (S)-Lactaldehyde + NADH + H+ (R02257, EC 1.1.1.77). Catalysed by lactaldehyde reductase: AU38_14305.
  Methylglyoxal => Hydroxyacetone. Methylglyoxal + NADH + H+ <=> Hydroxyacetone + NAD+ (R10718, EC 1.1.1.-). Catalysed by methylglyoxal reductase: AU38_09070.
  (S)-Lactaldehyde <=> Methylglyoxal. (S)-Lactaldehyde + NAD+ <=> Methylglyoxal + NADH + H+ (R10715, EC 1.1.1.6). Catalysed by glycerol dehydrogenase: gldA.
  Propane-1,2-diol => Propanal. Propane-1,2-diol <=> Propanal + H2O (R02376, EC 4.2.1.28). Catalysed by propanediol dehydratase large subunit: pduC (AU38_10285); propanediol dehydratase medium subunit: pduD (AU38_10290); propanediol dehydratase small subunit: pduE (AU38_10295).
  Propanal => Propane-1-ol. Propane-1-ol + NAD+ <=> Propanal + NADH + H+ (R02377, EC 1.1.1.202). Catalysed by 1-propanol dehydrogenase: AU38_10345.
  Propanal => Propanoyl-CoA. Propanal + NAD+ + CoA <=> Propanoyl-CoA + NADH + H+ (R09097, EC 1.2.1.87). Catalysed by propionaldehyde dehydrogenase: AU38_10340.

[Modules complete in this genome]
  Methylcitrate cycle (M00982)
